AGORA2 Enterococcus faecalis B2488: Purine synthesis
Organism: Enterococcus faecalis B2488
11 reactions and 12 genes.

reaction | equation | compartment | EC | gene rule | PMID
ADSL1r: adenylsuccinate lyase | N6-(1,2-Dicarboxyethyl)-AMP ⇌ AMP + Fumarate | cytosol | 4.3.2.2 | S9W_RS15390 | -
ADSL2r: adenylosuccinate lyase | (S)-2-[5-Amino-1-(5-phospho-D-ribosyl)imidazole-4-carboxamido]succinate ⇌ 5-Amino-1-(5-Phospho-D-ribosyl)imidazole-4-carboxamide + Fumarate | cytosol | 4.3.2.2 | S9W_RS15390 | -
AICART: Phosphoribosylaminoimidazolecarboxamide Formyltransferase | 10-Formyltetrahydrofolate + 5-Amino-1-(5-Phospho-D-ribosyl)imidazole-4-carboxamide ⇌ 5-Formamido-1-(5-phospho-D-ribosyl)imidazole-4-carboxamide + 5,6,7,8-Tetrahydrofolate | cytosol | 2.1.2.3 | 1157357.3.1705_12.peg | -
IMPC: IMP Cyclohydrolase | H2O + IMP ⇌ 5-Formamido-1-(5-phospho-D-ribosyl)imidazole-4-carboxamide | cytosol | 2.1.2.3, 3.5.4.10 | 1157357.3.1705_12.peg | -
GLUPRT: Glutamine Phosphoribosyldiphosphate Amidotransferase | L-glutamine + H2O + 5-Phospho-alpha-D-ribose 1-diphosphate → L-glutamate + Diphosphate + 5-Phospho-beta-D-ribosylamine | cytosol | 2.4.2.14 | 1157357.3.1708.peg | -
PRAGS: phosphoribosylglycinamide synthetase | ATP + Glycine + 5-Phospho-beta-D-ribosylamine → ADP + N1-(5-Phospho-D-ribosyl)glycinamide + H+ + phosphate | cytosol | 6.3.4.13 | 1157357.3.1704.peg | -
GARFTi: phosphoribosylglycinamide formyltransferase, irreversible | 10-Formyltetrahydrofolate + N1-(5-Phospho-D-ribosyl)glycinamide → N2-Formyl-N1-(5-phospho-D-ribosyl)glycinamide + H+ + 5,6,7,8-Tetrahydrofolate | cytosol | 2.1.2.2 | 1157357.3.1706_3.peg | -
PRFGS: Phosphoribosylformylglycinamidine Synthase | ATP + N2-Formyl-N1-(5-phospho-D-ribosyl)glycinamide + L-glutamine + H2O → ADP + 2-(Formamido)-N1-(5-phospho-D-ribosyl)acetamidine + L-glutamate + H+ + phosphate | cytosol | 6.3.5.3 | 1157357.3.1709_5.peg or 1157357.3.1710_6.peg or 1157357.3.1711_7.peg | -
PRAIS: phosphoribosylaminoimidazole synthase | ATP + 2-(Formamido)-N1-(5-phospho-D-ribosyl)acetamidine → ADP + 5-amino-1-(5-phospho-D-ribosyl)imidazole + 2 H+ + phosphate | cytosol | 6.3.3.1 | 1157357.3.1707_8.peg | -
AIRC4: Phosphoribosylaminoimidazole carboxylase | 5-amino-1-(5-phospho-D-ribosyl)imidazole + ATP + Bicarbonate → 5-amino-1-(5-phospho-D-ribosyl)imidazole-4-carboxylate + ADP + H+ + phosphate | cytosol | 4.1.1.21 | 1157357.3.1713_9.peg or 1157357.3.2203_15.peg | -
PRASCSi: phosphoribosylaminoimidazolesuccinocarboxamide synthase | 5-amino-1-(5-phospho-D-ribosyl)imidazole-4-carboxylate + L-aspartate + ATP → (S)-2-[5-Amino-1-(5-phospho-D-ribosyl)imidazole-4-carboxamido]succinate + ADP + H+ + phosphate | cytosol | 6.3.2.6 | 1157357.3.1712_10.peg | -